Pathway: Metabolic pathways - Marinomonas foliarum (part 3 of 8)
KEGG pathway mfoi01100
Organism: Marinomonas foliarum (Prokaryotes > Bacteria > other Gammaproteobacteria > Marinomonas)
Derived from the reference map by orthology, which does not show that the pathway is active here.

NAD biosynthesis, aspartate => quinolinate => NAD (module M00115, complete in this genome):
(3) Quinolinate <=> Nicotinate D-ribonucleotide. Nicotinate D-ribonucleotide + Diphosphate + CO2 <=> Quinolinate + 5-Phospho-alpha-D-ribose 1-diphosphate (R03348, EC 2.4.2.19). Catalysed by nicotinate-nucleotide pyrophosphorylase (carboxylating): nadC (JSY38_01030).
(4) Nicotinate D-ribonucleotide <=> Deamino-NAD+. ATP + Nicotinate D-ribonucleotide <=> Diphosphate + Deamino-NAD+ (R03005, EC 2.7.7.18). Catalysed by nicotinate-nucleotide adenylyltransferase: nadD (JSY38_16280).
(5) Deamino-NAD+ <=> NAD+. ATP + Deamino-NAD+ + L-Glutamine + H2O <=> AMP + Diphosphate + NAD+ + L-Glutamate (R00257, EC 6.3.5.1). Catalysed by NAD+ synthase (glutamine-hydrolysing): JSY38_02135.

Pantothenate biosynthesis, valine/L-aspartate => pantothenate (module M00119, complete in this genome):
(1) L-Valine <=> 3-Methyl-2-oxobutanoic acid. Reaction R01214 (JSY38_03330), as in step 5 of module M00019.
(2) 3-Methyl-2-oxobutanoic acid <=> 2-Dehydropantoate. 5,10-Methylenetetrahydrofolate + 3-Methyl-2-oxobutanoic acid + H2O <=> Tetrahydrofolate + 2-Dehydropantoate (R01226, EC 2.1.2.11). Catalysed by 3-methyl-2-oxobutanoate hydroxymethyltransferase: panB (JSY38_07420).
(3) 2-Dehydropantoate <=> (R)-Pantoate. (R)-Pantoate + NADP+ <=> 2-Dehydropantoate + NADPH + H+ (R02472, EC 1.1.1.169). Catalysed by 2-dehydropantoate 2-reductase: JSY38_18090.
(4) New starting compound: L-Aspartate <=> beta-Alanine. L-Aspartate <=> beta-Alanine + CO2 (R00489, EC 4.1.1.11). Catalysed by aspartate 1-decarboxylase: JSY38_04680.
(5) (R)-Pantoate + beta-Alanine <=> Pantothenate. ATP + (R)-Pantoate + beta-Alanine <=> AMP + Diphosphate + Pantothenate (R02473, EC 6.3.2.1). Catalysed by pantoate--beta-alanine ligase: JSY38_07425.

Coenzyme A biosynthesis, pantothenate => CoA (module M00120, complete in this genome):
(1) Pantothenate <=> D-4'-Phosphopantothenate. ATP + Pantothenate <=> ADP + D-4'-Phosphopantothenate (R03018, EC 2.7.1.33). Catalysed by type III pantothenate kinase: JSY38_08390.
(2) D-4'-Phosphopantothenate <=> (R)-4'-Phosphopantothenoyl-L-cysteine. CTP + D-4'-Phosphopantothenate + L-Cysteine <=> CMP + Diphosphate + (R)-4'-Phosphopantothenoyl-L-cysteine (R04231, EC 6.3.2.5). Catalysed by phosphopantothenoylcysteine decarboxylase / phosphopantothenate---cysteine ligase: coaBC (JSY38_11425).
(3) (R)-4'-Phosphopantothenoyl-L-cysteine <=> Pantetheine 4'-phosphate. (R)-4'-Phosphopantothenoyl-L-cysteine <=> Pantetheine 4'-phosphate + CO2 (R03269, EC 4.1.1.36). Catalysed by phosphopantothenoylcysteine decarboxylase / phosphopantothenate---cysteine ligase: coaBC.
(4) Pantetheine 4'-phosphate <=> Dephospho-CoA. ATP + Pantetheine 4'-phosphate <=> Diphosphate + Dephospho-CoA (R03035, EC 2.7.7.3). Catalysed by pantetheine-phosphate adenylyltransferase: coaD (JSY38_11290).
(5) Dephospho-CoA <=> CoA. ATP + Dephospho-CoA <=> ADP + CoA (R00130, EC 2.7.1.24). Catalysed by dephospho-CoA kinase: JSY38_01070.

Biotin biosynthesis, pimeloyl-ACP/CoA => biotin (module M00123, complete in this genome):
(1) Pimeloyl-[acyl-carrier protein] <=> 8-Amino-7-oxononanoate. Pimeloyl-[acyl-carrier protein] + L-Alanine <=> 8-Amino-7-oxononanoate + Acyl-carrier protein + CO2 (R10124, EC 2.3.1.47). Catalysed by 8-amino-7-oxononanoate synthase: bioF (JSY38_14155).
(2) New starting compound: Pimeloyl-CoA <=> 8-Amino-7-oxononanoate. Pimeloyl-CoA + L-Alanine <=> 8-Amino-7-oxononanoate + CoA + CO2 (R03210, EC 2.3.1.47). Catalysed by 8-amino-7-oxononanoate synthase: bioF.
(3) 8-Amino-7-oxononanoate <=> 7,8-Diaminononanoate. S-Adenosyl-L-methionine + 8-Amino-7-oxononanoate <=> S-Adenosyl-4-methylthio-2-oxobutanoate + 7,8-Diaminononanoate (R03231, EC 2.6.1.62). Catalysed by adenosylmethionine---8-amino-7-oxononanoate aminotransferase: bioA (JSY38_14140).
(4) 7,8-Diaminononanoate <=> Dethiobiotin. ATP + 7,8-Diaminononanoate + CO2 <=> ADP + Orthophosphate + Dethiobiotin (R03182, EC 6.3.3.3). Catalysed by dethiobiotin synthetase: bioD (JSY38_14170).
(5) Dethiobiotin <=> Biotin. Dethiobiotin + Sulfur donor + 2 S-Adenosyl-L-methionine + 2 e- + 2 H+ <=> Biotin + 2 L-Methionine + 2 5'-Deoxyadenosine (R01078, EC 2.8.1.6). Catalysed by biotin synthase: bioB (JSY38_14150).

Arginine succinyltransferase pathway, arginine => glutamate (module M00879, complete in this genome):
(1) L-Arginine <=> N2-Succinyl-L-arginine. Succinyl-CoA + L-Arginine <=> CoA + N2-Succinyl-L-arginine (R00832, EC 2.3.1.109). Catalysed by arginine N-succinyltransferase: JSY38_06480, astA (JSY38_06485).
(2) N2-Succinyl-L-arginine <=> N2-Succinyl-L-ornithine. N2-Succinyl-L-arginine + 2 H2O <=> N2-Succinyl-L-ornithine + CO2 + 2 Ammonia (R04189, EC 3.5.3.23). Catalysed by succinylarginine dihydrolase: astB (JSY38_06495).
(3) N2-Succinyl-L-ornithine <=> N-Succinyl-L-glutamate 5-semialdehyde. N2-Succinyl-L-ornithine + 2-Oxoglutarate <=> N-Succinyl-L-glutamate 5-semialdehyde + L-Glutamate (R04217, EC 2.6.1.81). Catalysed by succinylornithine aminotransferase: JSY38_05365.
(4) N-Succinyl-L-glutamate 5-semialdehyde <=> N-Succinyl-L-glutamate. N-Succinyl-L-glutamate 5-semialdehyde + NAD+ + H2O <=> N-Succinyl-L-glutamate + NADH + H+ (R05049, EC 1.2.1.71). Catalysed by succinylglutamic semialdehyde dehydrogenase: astD (JSY38_06490).
(5) N-Succinyl-L-glutamate <=> L-Glutamate. N-Succinyl-L-glutamate + H2O <=> L-Glutamate + Succinate (R00411, EC 3.5.1.96). Catalysed by succinylglutamate desuccinylase: astE (JSY38_05305).

Molybdenum cofactor biosynthesis, GTP => molybdenum cofactor (module M00880, complete in this genome):
(1) GTP <=> (8S)-3',8-Cyclo-7,8-dihydroguanosine 5'-triphosphate. GTP + S-Adenosyl-L-methionine + Reduced acceptor <=> (8S)-3',8-Cyclo-7,8-dihydroguanosine 5'-triphosphate + 5'-Deoxyadenosine + L-Methionine + Acceptor (R09394, EC 4.1.99.22). Catalysed by GTP 3',8-cyclase: moaA (JSY38_04415).
(2) (8S)-3',8-Cyclo-7,8-dihydroguanosine 5'-triphosphate <=> Precursor Z. (8S)-3',8-Cyclo-7,8-dihydroguanosine 5'-triphosphate + H2O <=> Precursor Z + Diphosphate (R11372, EC 4.6.1.17). Catalysed by cyclic pyranopterin monophosphate synthase: moaC (JSY38_18285).
(3) Precursor Z <=> Molybdopterin. Precursor Z + 2 Thiocarboxy-[sulfur-carrier protein] <=> Molybdopterin + 2 Sulfur-carrier protein (R09395, EC 2.8.1.12). Catalysed by molybdopterin synthase catalytic subunit: JSY38_18295.
(4) Molybdopterin <=> Adenylated molybdopterin. ATP + Molybdopterin <=> Diphosphate + Adenylated molybdopterin (R09726, EC 2.7.7.75). Catalysed by molybdopterin adenylyltransferase: moaB (JSY38_04420).
(5) Adenylated molybdopterin <=> Molybdoenzyme molybdenum cofactor. Adenylated molybdopterin + Molybdate <=> Molybdoenzyme molybdenum cofactor + AMP + H2O (R09735, EC 2.10.1.1). Catalysed by molybdopterin molybdotransferase: JSY38_04425.

UDP-ManNAc3NAcA biosynthesis, UDP-GlcNAc => UDP-ManNAc3NAcA (module M01035, complete in this genome):
(1) UDP-N-acetyl-alpha-D-glucosamine <=> UDP-N-acetyl-2-amino-2-deoxy-D-glucuronate. UDP-N-acetyl-alpha-D-glucosamine + 2 NAD+ + H2O <=> UDP-N-acetyl-2-amino-2-deoxy-D-glucuronate + 2 NADH + 2 H+ (R00421, EC 1.1.1.136). Catalysed by UDP-N-acetyl-D-glucosamine/UDP-N-acetyl-D-galactosamine dehydrogenase: tviB (JSY38_06745).
(2) UDP-N-acetyl-2-amino-2-deoxy-D-glucuronate <=> UDP-2-acetamido-2-deoxy-alpha-D-ribo-hex-3-uluronate. UDP-N-acetyl-2-amino-2-deoxy-D-glucuronate + NAD+ <=> UDP-2-acetamido-2-deoxy-alpha-D-ribo-hex-3-uluronate + NADH + H+ (R10140, EC 1.1.1.335). Catalysed by UDP-N-acetyl-2-amino-2-deoxyglucuronate dehydrogenase: JSY38_06740.
(3) UDP-2-acetamido-2-deoxy-alpha-D-ribo-hex-3-uluronate <=> UDP-2-acetamido-3-amino-2,3-dideoxy-alpha-D-glucuronate. UDP-2-acetamido-2-deoxy-alpha-D-ribo-hex-3-uluronate + L-Glutamate <=> UDP-2-acetamido-3-amino-2,3-dideoxy-alpha-D-glucuronate + 2-Oxoglutarate (R10141, EC 2.6.1.98). Catalysed by UDP-2-acetamido-2-deoxy-ribo-hexuluronate aminotransferase: JSY38_06730.
(4) UDP-2-acetamido-3-amino-2,3-dideoxy-alpha-D-glucuronate <=> UDP-2,3-diacetamido-2,3-dideoxy-alpha-D-glucuronate. Acetyl-CoA + UDP-2-acetamido-3-amino-2,3-dideoxy-alpha-D-glucuronate <=> CoA + UDP-2,3-diacetamido-2,3-dideoxy-alpha-D-glucuronate (R10100, EC 2.3.1.201). Catalysed by UDP-2-acetamido-3-amino-2,3-dideoxy-glucuronate N-acetyltransferase: wbpD (JSY38_06735).
(5) UDP-2,3-diacetamido-2,3-dideoxy-alpha-D-glucuronate <=> UDP-2,3-diacetamido-2,3-dideoxy-alpha-D-mannuronate (R09600, EC 5.1.3.23). Catalysed by UDP-GlcNAc3NAcA epimerase: wecB (JSY38_06670).

Adenine ribonucleotide biosynthesis, IMP => ADP,ATP (module M00049, complete in this genome):
(1) IMP <=> N6-(1,2-Dicarboxyethyl)-AMP. GTP + IMP + L-Aspartate <=> GDP + Orthophosphate + N6-(1,2-Dicarboxyethyl)-AMP (R01135, EC 6.3.4.4). Catalysed by adenylosuccinate synthase: JSY38_17125.
(2) N6-(1,2-Dicarboxyethyl)-AMP <=> AMP. N6-(1,2-Dicarboxyethyl)-AMP <=> Fumarate + AMP (R01083, EC 4.3.2.2). Catalysed by adenylosuccinate lyase: purB.
(3) AMP <=> ADP. ATP + AMP <=> 2 ADP (R00127, EC 2.7.4.3). Catalysed by adenylate kinase: adk (JSY38_04715).
(4) ADP <=> ATP. ATP + NDP <=> ADP + Nucleoside triphosphate (R00331, EC 2.7.4.6). Catalysed by nucleoside-diphosphate kinase: ndk.

CMP-KDO biosynthesis, ribulose-5P => CMP-KDO (module M00063, complete in this genome):
(1) D-Ribulose 5-phosphate <=> D-Arabinose 5-phosphate. D-Arabinose 5-phosphate <=> D-Ribulose 5-phosphate (R01530, EC 5.3.1.13). Catalysed by arabinose-5-phosphate isomerase: JSY38_05295.
(2) D-Arabinose 5-phosphate <=> 3-Deoxy-D-manno-octulosonate 8-phosphate. 3-Deoxy-D-manno-octulosonate 8-phosphate + Orthophosphate <=> Phosphoenolpyruvate + D-Arabinose 5-phosphate + H2O (R03254, EC 2.5.1.55). Catalysed by 2-dehydro-3-deoxyphosphooctonate aldolase (KDO 8-P synthase): kdsA (JSY38_05290).
(3) 3-Deoxy-D-manno-octulosonate 8-phosphate <=> 3-Deoxy-D-manno-octulosonate. 3-Deoxy-D-manno-octulosonate 8-phosphate + H2O <=> 3-Deoxy-D-manno-octulosonate + Orthophosphate (R03350, EC 3.1.3.45). Catalysed by 3-deoxy-D-manno-octulosonate 8-phosphate phosphatase (KDO 8-P phosphatase): JSY38_05285.
(4) 3-Deoxy-D-manno-octulosonate <=> CMP-3-deoxy-D-manno-octulosonate. CTP + 3-Deoxy-D-manno-octulosonate <=> Diphosphate + CMP-3-deoxy-D-manno-octulosonate (R03351, EC 2.7.7.38). Catalysed by 3-deoxy-manno-octulosonate cytidylyltransferase (CMP-KDO synthetase): kdsB (JSY38_05280).

Glycine cleavage system (module M00621, complete in this genome):
(1) Glycine + Lipoylprotein <=> [Protein]-S8-aminomethyldihydrolipoyllysine + CO2 (R03425, EC 1.4.4.2). Catalysed by glycine cleavage system P protein (glycine dehydrogenase): gcvP (JSY38_00990).
(2) [Protein]-S8-aminomethyldihydrolipoyllysine + Tetrahydrofolate <=> Dihydrolipoylprotein + 5,10-Methylenetetrahydrofolate + Ammonia (R04125, EC 2.1.2.10). Catalysed by glycine cleavage system T protein (aminomethyltransferase): gcvT (JSY38_00975).
(3) Dihydrolipoylprotein <=> Lipoylprotein. Dihydrolipoylprotein + NAD+ <=> Lipoylprotein + NADH + H+ (R03815, EC 1.8.1.4). Catalysed by dihydrolipoyl dehydrogenase: lpdA.
(4) From the substrate of step 2: Glycine + Tetrahydrofolate <=> Ammonia + 5,10-Methylenetetrahydrofolate. Glycine + Tetrahydrofolate + NAD+ <=> 5,10-Methylenetetrahydrofolate + Ammonia + CO2 + NADH + H+ (R01221, EC 1.4.1.27). Catalysed by glycine cleavage system P protein (glycine dehydrogenase): gcvP; dihydrolipoyl dehydrogenase: lpdA; glycine cleavage system T protein (aminomethyltransferase): gcvT; glycine cleavage system H protein: gcvH (JSY38_00985).

Leucine biosynthesis, 2-oxoisovalerate => 2-oxoisocaproate (module M00432, complete in this genome):
(1) 3-Methyl-2-oxobutanoic acid + Acetyl-CoA <=> alpha-Isopropylmalate. alpha-Isopropylmalate + CoA <=> Acetyl-CoA + 3-Methyl-2-oxobutanoic acid + H2O (R01213, EC 2.3.3.13). Catalysed by 2-isopropylmalate synthase: leuA (JSY38_18060).
(2) alpha-Isopropylmalate => (2R,3S)-3-Isopropylmalate. alpha-Isopropylmalate <=> 2-Isopropylmaleate + H2O (R03968, EC 4.2.1.33). Catalysed by 3-isopropylmalate/(R)-2-methylmalate dehydratase large subunit: leuC (JSY38_18345); 3-isopropylmalate/(R)-2-methylmalate dehydratase small subunit: leuD (JSY38_18350). Then: (2R,3S)-3-Isopropylmalate <=> 2-Isopropylmaleate + H2O (R04001, EC 4.2.1.33). Catalysed by 3-isopropylmalate/(R)-2-methylmalate dehydratase large subunit: leuC; 3-isopropylmalate/(R)-2-methylmalate dehydratase small subunit: leuD.
(3) (2R,3S)-3-Isopropylmalate <=> 4-Methyl-2-oxopentanoate. (2R,3S)-3-Isopropylmalate + NAD+ <=> (2S)-2-Isopropyl-3-oxosuccinate + NADH + H+ (R04426, EC 1.1.1.85). Catalysed by 3-isopropylmalate dehydrogenase: leuB (JSY38_18355). Then: 4-Methyl-2-oxopentanoate + CO2 <=> (2S)-2-Isopropyl-3-oxosuccinate (R01652). Non-enzymatic.

Fatty acid biosynthesis, initiation (module M00082, complete in this genome):
(1) Acetyl-CoA <=> Malonyl-CoA. ATP + Acetyl-CoA + HCO3- <=> ADP + Orthophosphate + Malonyl-CoA (R00742, EC 6.4.1.2). Catalysed by acetyl-CoA carboxylase, biotin carboxylase subunit: accC (JSY38_16035); acetyl-CoA carboxylase carboxyl transferase subunit alpha: accA (JSY38_04550); acetyl-CoA carboxylase carboxyl transferase subunit beta: JSY38_18145; acetyl-CoA carboxylase biotin carboxyl carrier protein: JSY38_16040.
(2) Malonyl-CoA <=> Malonyl-[acyl-carrier protein]. Malonyl-CoA + Acyl-carrier protein <=> CoA + Malonyl-[acyl-carrier protein] (R01626, EC 2.3.1.39). Catalysed by [acyl-carrier-protein] S-malonyltransferase: fabD (JSY38_00070).
(3) From the substrate of step 1: Acetyl-CoA <=> Acetyl-[acyl-carrier protein]. Reaction R01624. No gene is listed for this step.
(4) Acetyl-[acyl-carrier protein] + Malonyl-[acyl-carrier protein] <=> Acetoacetyl-[acp]. Reaction R04355 (fabB, JSY38_15255, fabF), as in step 1 of module M00083.
* Alternative to steps 3-4: Acetyl-CoA + Malonyl-[acyl-carrier protein] <=> Acetoacetyl-[acp]. Acetyl-CoA + Malonyl-[acyl-carrier protein] <=> Acetoacetyl-[acp] + CoA + CO2 (R10707, EC 2.3.1.180). Catalysed by acetoacetyl-[acyl-carrier protein] synthase: JSY38_13965.

dTDP-L-Rha biosynthesis, Glc-1P => dTDP-L-Rha (module M00793, complete in this genome):
(1) D-Glucose 1-phosphate <=> dTDP-glucose. dTTP + D-Glucose 1-phosphate <=> Diphosphate + dTDP-glucose (R02328, EC 2.7.7.24). Catalysed by glucose-1-phosphate thymidylyltransferase: rfbA (JSY38_06605).
(2) dTDP-glucose <=> dTDP-4-oxo-6-deoxy-D-glucose. dTDP-glucose <=> dTDP-4-oxo-6-deoxy-D-glucose + H2O (R06513, EC 4.2.1.46). Catalysed by dTDP-glucose 4,6-dehydratase: rfbB (JSY38_06610).
(3) dTDP-4-oxo-6-deoxy-D-glucose <=> dTDP-4-dehydro-beta-L-rhamnose (R06514, EC 5.1.3.13). Catalysed by dTDP-4-dehydrorhamnose 3,5-epimerase: rfbC (JSY38_06600).
(4) dTDP-4-dehydro-beta-L-rhamnose <=> dTDP-L-rhamnose. dTDP-L-rhamnose + NADP+ <=> dTDP-4-dehydro-beta-L-rhamnose + NADPH + H+ (R02777, EC 1.1.1.133). Catalysed by dTDP-4-dehydrorhamnose reductase: rfbD (JSY38_06595), JSY38_13940.

Glycogen biosynthesis, glucose-1P => glycogen/starch (module M00854, complete in this genome):
(1) D-Glucose 1-phosphate <=> UDP-glucose. UTP + D-Glucose 1-phosphate <=> Diphosphate + UDP-glucose (R00289, EC 2.7.7.9). Catalysed by UTP--glucose-1-phosphate uridylyltransferase: galU (JSY38_13850).
(2) UDP-glucose <=> Amylose. Reaction R00292. No gene is listed for this step.
(3) From the substrate of step 1: D-Glucose 1-phosphate <=> ADP-glucose. ATP + D-Glucose 1-phosphate <=> Diphosphate + ADP-glucose (R00948, EC 2.7.7.27). Catalysed by glucose-1-phosphate adenylyltransferase: glgC (JSY38_04785).
(4) ADP-glucose <=> Amylose. ADP-glucose + Amylose <=> ADP + Amylose (R02421, EC 2.4.1.21). Catalysed by starch synthase: glgA (JSY38_04790).
(5) Amylose <=> Starch (R02110, EC 2.4.1.18). Catalysed by 1,4-alpha-glucan branching enzyme: glgB (JSY38_03725).

Lipoic acid biosynthesis, plants and bacteria, octanoyl-ACP => dihydrolipoyl-E2/H (module M00881, complete in this genome):
(1) Octanoyl-[acp] <=> [Lipoyl-carrier protein E2]-N6-octanoyl-L-lysine. Octanoyl-[acp] + Lipoyl-carrier protein E2 <=> [Lipoyl-carrier protein E2]-N6-octanoyl-L-lysine + Acyl-carrier protein (R12427, EC 2.3.1.181). Catalysed by lipoyl(octanoyl) transferase: lipB (JSY38_16325).
(2) [Lipoyl-carrier protein E2]-N6-octanoyl-L-lysine <=> Enzyme N6-(dihydrolipoyl)lysine. [Lipoyl-carrier protein E2]-N6-octanoyl-L-lysine + [Fe-S] cluster scaffold protein carrying a [4Fe-4S]2+ cluster + 2 S-Adenosyl-L-methionine + 2 Reduced [2Fe-2S] ferredoxin + 8 H+ <=> Enzyme N6-(dihydrolipoyl)lysine + [Fe-S] cluster scaffold protein + 2 Hydrogen sulfide + 4 Fe2+ + 2 L-Methionine + 2 5'-Deoxyadenosine + 2 Oxidized [2Fe-2S] ferredoxin (R12423, EC 2.8.1.8). Catalysed by lipoyl synthase: lipA (JSY38_16330).
(3) From the substrate of step 1: Octanoyl-[acp] <=> [Glycine cleavage system H]-N6-octanoyl-L-lysine. Octanoyl-[acp] + Glycine cleavage system H <=> [Glycine cleavage system H]-N6-octanoyl-L-lysine + Acyl-carrier protein (R12428, EC 2.3.1.181). Catalysed by lipoyl(octanoyl) transferase: lipB.
(4) [Glycine cleavage system H]-N6-octanoyl-L-lysine <=> Dihydrolipoylprotein. [Glycine cleavage system H]-N6-octanoyl-L-lysine + [Fe-S] cluster scaffold protein carrying a [4Fe-4S]2+ cluster + 2 S-Adenosyl-L-methionine + 2 Reduced [2Fe-2S] ferredoxin + 8 H+ <=> Dihydrolipoylprotein + [Fe-S] cluster scaffold protein + 2 Hydrogen sulfide + 4 Fe2+ + 2 L-Methionine + 2 5'-Deoxyadenosine + 2 Oxidized [2Fe-2S] ferredoxin (R12424, EC 2.8.1.8). Catalysed by lipoyl synthase: lipA.

Guanine ribonucleotide degradation, GMP => Urate (module M00959, complete in this genome):
(1) GMP <=> Guanosine. GMP + H2O <=> Guanosine + Orthophosphate (R01227, EC 3.1.3.5). Catalysed by 5'/3'-nucleotidase: surE; 5'-nucleotidase / UDP-sugar diphosphatase: JSY38_08695.
(2) Guanosine <=> Guanine. Guanosine + Orthophosphate <=> Guanine + alpha-D-Ribose 1-phosphate (R02147, EC 2.4.2.1). Catalysed by purine-nucleoside/S-methyl-5'-thioadenosine phosphorylase / adenosine deaminase: pgeF; purine/pyrimidine-nucleoside phosphorylase: JSY38_02725.
(3) Guanine <=> Xanthine. Guanine + H2O <=> Xanthine + Ammonia (R01676, EC 3.5.4.3). Catalysed by guanine deaminase: guaD (JSY38_02840).
(4) Xanthine <=> Urate. Reaction R02103 (xdhA, xdhB), as in step 7 of module M00958.

Thiamine salvage pathway, HMP/HET => TMP (module M00899, complete in this genome):
(1) 5-(2-Hydroxyethyl)-4-methylthiazole <=> 4-Methyl-5-(2-phosphooxyethyl)thiazole. ATP + 5-(2-Hydroxyethyl)-4-methylthiazole <=> ADP + 4-Methyl-5-(2-phosphooxyethyl)thiazole (R04448, EC 2.7.1.50). Catalysed by hydroxyethylthiazole kinase: thiM (JSY38_11750).
(2) New starting compound: 4-Amino-5-hydroxymethyl-2-methylpyrimidine <=> 4-Amino-2-methyl-5-(phosphooxymethyl)pyrimidine. ATP + 4-Amino-5-hydroxymethyl-2-methylpyrimidine <=> ADP + 4-Amino-2-methyl-5-(phosphooxymethyl)pyrimidine (R03471, EC 2.7.1.49). Catalysed by hydroxymethylpyrimidine/phosphomethylpyrimidine kinase: thiD (JSY38_11725); hydroxymethylpyrimidine kinase / phosphomethylpyrimidine kinase / thiamine-phosphate diphosphorylase: thiE (JSY38_01415).
(3) 4-Amino-2-methyl-5-(phosphooxymethyl)pyrimidine <=> 4-Amino-5-hydroxymethyl-2-methylpyrimidine diphosphate. ATP + 4-Amino-2-methyl-5-(phosphooxymethyl)pyrimidine <=> ADP + 4-Amino-5-hydroxymethyl-2-methylpyrimidine diphosphate (R04509, EC 2.7.4.7). Catalysed by hydroxymethylpyrimidine/phosphomethylpyrimidine kinase: thiD; hydroxymethylpyrimidine kinase / phosphomethylpyrimidine kinase / thiamine-phosphate diphosphorylase: thiE.
(4) 4-Amino-5-hydroxymethyl-2-methylpyrimidine diphosphate + 4-Methyl-5-(2-phosphooxyethyl)thiazole <=> Thiamin monophosphate. 4-Amino-5-hydroxymethyl-2-methylpyrimidine diphosphate + 4-Methyl-5-(2-phosphooxyethyl)thiazole <=> Diphosphate + Thiamin monophosphate (R03223, EC 2.5.1.3). Catalysed by thiamine-phosphate pyrophosphorylase: thiE (JSY38_11755); hydroxymethylpyrimidine kinase / phosphomethylpyrimidine kinase / thiamine-phosphate diphosphorylase: thiE.

Serine biosynthesis, glycerate-3P => serine (module M00020, complete in this genome):
(1) 3-Phospho-D-glycerate <=> 3-Phosphonooxypyruvate. 3-Phospho-D-glycerate + NAD+ <=> 3-Phosphonooxypyruvate + NADH + H+ (R01513, EC 1.1.1.95). Catalysed by D-3-phosphoglycerate dehydrogenase / 2-oxoglutarate reductase: JSY38_03220, serA (JSY38_08475).
(2) 3-Phosphonooxypyruvate <=> O-Phospho-L-serine. O-Phospho-L-serine + 2-Oxoglutarate <=> 3-Phosphonooxypyruvate + L-Glutamate (R04173, EC 2.6.1.52). Catalysed by phosphoserine aminotransferase: serC.
(3) O-Phospho-L-serine <=> L-Serine. O-Phospho-L-serine + H2O <=> L-Serine + Orthophosphate (R00582, EC 3.1.3.3). Catalysed by phosphoserine phosphatase: serB (JSY38_04440).

Proline biosynthesis, glutamate => proline (module M00015, complete in this genome):
(1) L-Glutamate <=> L-Glutamyl 5-phosphate. ATP + L-Glutamate <=> ADP + L-Glutamyl 5-phosphate (R00239, EC 2.7.2.11). Catalysed by glutamate 5-kinase: JSY38_08090.
(2) L-Glutamyl 5-phosphate <=> L-Glutamate 5-semialdehyde. L-Glutamate 5-semialdehyde + Orthophosphate + NADP+ <=> L-Glutamyl 5-phosphate + NADPH + H+ (R03313, EC 1.2.1.41). Catalysed by glutamate-5-semialdehyde dehydrogenase: JSY38_16275.
(3) L-Glutamate 5-semialdehyde <=> (S)-1-Pyrroline-5-carboxylate. L-Glutamate 5-semialdehyde <=> (S)-1-Pyrroline-5-carboxylate + H2O (R03314). Non-enzymatic.
(4) (S)-1-Pyrroline-5-carboxylate <=> L-Proline. L-Proline + NADP+ <=> (S)-1-Pyrroline-5-carboxylate + NADPH + H+ (R01251, EC 1.5.1.2). Catalysed by pyrroline-5-carboxylate reductase: JSY38_11280.

UDP-Glc biosynthesis, Glc => UDP-Glc (module M00549, complete in this genome):
(1) alpha-D-Glucose <=> alpha-D-Glucose 6-phosphate. ATP + alpha-D-Glucose <=> ADP + alpha-D-Glucose 6-phosphate (R01786, EC 2.7.1.2). Catalysed by glucokinase: glk (JSY38_13475).
(2) alpha-D-Glucose 6-phosphate <=> D-Glucose 1-phosphate. D-Glucose 1-phosphate <=> alpha-D-Glucose 6-phosphate (R00959, EC 5.4.2.2). Catalysed by phosphoglucomutase: JSY38_00225.
(3) D-Glucose 1-phosphate <=> UDP-glucose. Reaction R00289 (galU), as in step 1 of module M00854.

Betaine biosynthesis, choline => betaine (module M00555, complete in this genome):
(1) Choline <=> Betaine aldehyde. Choline + Acceptor <=> Betaine aldehyde + Reduced acceptor (R01025, EC 1.1.99.1). Catalysed by choline dehydrogenase: betA (JSY38_07755).
(2) Betaine aldehyde <=> Betaine. Betaine aldehyde + NAD+ + H2O <=> Betaine + NADH + 2 H+ (R02565, EC 1.2.1.8). Catalysed by betaine-aldehyde dehydrogenase: betB (JSY38_07750). Alternatively: Betaine aldehyde + NADP+ + H2O <=> Betaine + NADPH + 2 H+ (R02566, EC 1.2.1.8). Catalysed by betaine-aldehyde dehydrogenase: betB.

Phosphatidylethanolamine (PE) biosynthesis, PA => PS => PE (module M00093, complete in this genome):
(1) Phosphatidate <=> CDP-diacylglycerol. CTP + Phosphatidate <=> Diphosphate + CDP-diacylglycerol (R01799, EC 2.7.7.41). Catalysed by phosphatidate cytidylyltransferase: JSY38_04605.
(2) CDP-diacylglycerol <=> Phosphatidylserine. CDP-diacylglycerol + L-Serine <=> CMP + Phosphatidylserine (R01800, EC 2.7.8.8). Catalysed by CDP-diacylglycerol---serine O-phosphatidyltransferase: pssA (JSY38_16910); CDP-diacylglycerol---serine O-phosphatidyltransferase: pssA (JSY38_04345).
(3) Phosphatidylserine <=> Phosphatidylethanolamine. Phosphatidylserine <=> Phosphatidylethanolamine + CO2 (R02055, EC 4.1.1.65). Catalysed by phosphatidylserine decarboxylase: psd (JSY38_17040).

Arginine biosynthesis, ornithine => arginine (module M00844, complete in this genome):
(1) Carbamoyl phosphate + L-Ornithine <=> L-Citrulline. Carbamoyl phosphate + L-Ornithine <=> Orthophosphate + L-Citrulline (R01398, EC 2.1.3.3). Catalysed by ornithine carbamoyltransferase: argF (JSY38_14490).
(2) L-Citrulline + L-Aspartate <=> N-(L-Arginino)succinate. ATP + L-Citrulline + L-Aspartate <=> AMP + Diphosphate + N-(L-Arginino)succinate (R01954, EC 6.3.4.5). Catalysed by argininosuccinate synthase: JSY38_03465.
(3) N-(L-Arginino)succinate <=> L-Arginine + Fumarate. N-(L-Arginino)succinate <=> Fumarate + L-Arginine (R01086, EC 4.3.2.1). Catalysed by argininosuccinate lyase: argH (JSY38_05640).

Cysteine biosynthesis, serine => cysteine (module M00021, complete in this genome):
(1) L-Serine <=> O-Acetyl-L-serine. L-Serine + Acetyl-CoA <=> O-Acetyl-L-serine + CoA (R00586, EC 2.3.1.30). Catalysed by serine O-acetyltransferase: cysE (JSY38_14420).
(2) O-Acetyl-L-serine + Hydrogen sulfide <=> L-Cysteine. O-Acetyl-L-serine + Hydrogen sulfide <=> L-Cysteine + Acetate (R00897, EC 2.5.1.47). Catalysed by cysteine synthase: cysK (JSY38_17660).

Glutathione biosynthesis, glutamate => glutathione (module M00118, complete in this genome):
(1) L-Glutamate <=> gamma-L-Glutamyl-L-cysteine. ATP + L-Glutamate + L-Cysteine <=> ADP + Orthophosphate + gamma-L-Glutamyl-L-cysteine (R00894, EC 6.3.2.2). Catalysed by glutamate---cysteine ligase: JSY38_06940.
(2) gamma-L-Glutamyl-L-cysteine <=> Glutathione. ATP + gamma-L-Glutamyl-L-cysteine + Glycine <=> ADP + Orthophosphate + Glutathione (R00497, EC 6.3.2.3). Catalysed by glutathione synthase: gshB (JSY38_08545).

Phosphate acetyltransferase-acetate kinase pathway, acetyl-CoA => acetate (module M00579, complete in this genome):
(1) Acetyl-CoA <=> Acetyl phosphate. Acetyl-CoA + Orthophosphate <=> CoA + Acetyl phosphate (R00230, EC 2.3.1.8). Catalysed by phosphate acetyltransferase: pta (JSY38_01040).
(2) Acetyl phosphate <=> Acetate. ATP + Acetate <=> ADP + Acetyl phosphate (R00315, EC 2.7.2.1). Catalysed by acetate kinase: JSY38_01035.

Proline degradation, proline => glutamate (module M00970, complete in this genome):
(1) L-Proline <=> (S)-1-Pyrroline-5-carboxylate. L-Proline + Quinone <=> (S)-1-Pyrroline-5-carboxylate + Hydroquinone (R01253, EC 1.5.5.2). Catalysed by RHH-type transcriptional regulator, proline utilization regulon repressor / proline dehydrogenase / delta 1-pyrroline-5-carboxylate dehydrogenase: putA (JSY38_08995).
(2) (S)-1-Pyrroline-5-carboxylate <=> L-Glutamate 5-semialdehyde. L-Glutamate 5-semialdehyde <=> (S)-1-Pyrroline-5-carboxylate + H2O (R03314). Non-enzymatic.
(3) L-Glutamate 5-semialdehyde <=> L-Glutamate. L-Glutamate 5-semialdehyde + NADP+ + H2O <=> L-Glutamate + NADPH + H+ (R13148, EC 1.2.1.88). Catalysed by RHH-type transcriptional regulator, proline utilization regulon repressor / proline dehydrogenase / delta 1-pyrroline-5-carboxylate dehydrogenase: putA.

UDP-ManNAcA biosynthesis, UDP-GlcNAc => UDP-ManNAcA (module M01014, complete in this genome):
(1) UDP-N-acetyl-alpha-D-glucosamine <=> UDP-N-acetyl-D-mannosamine (R00420, EC 5.1.3.14). Catalysed by UDP-N-acetylglucosamine 2-epimerase (non-hydrolysing): wecB (JSY38_06725).
(2) UDP-N-acetyl-D-mannosamine <=> UDP-N-acetyl-D-mannosaminouronate. UDP-N-acetyl-D-mannosamine + 2 NAD+ + H2O <=> UDP-N-acetyl-D-mannosaminouronate + 2 NADH + 2 H+ (R03317, EC 1.1.1.336). Catalysed by UDP-N-acetyl-D-mannosaminuronic acid dehydrogenase: wecC (JSY38_06720).

beta-Oxidation (module M00087, partly present):
(1) Palmitoyl-CoA <=> trans-Hexadec-2-enoyl-CoA. Reaction R01279. No gene is listed for this step.
(2) trans-Hexadec-2-enoyl-CoA <=> (S)-3-Hydroxyhexadecanoyl-CoA. (S)-3-Hydroxyhexadecanoyl-CoA <=> trans-Hexadec-2-enoyl-CoA + H2O (R04738, EC 4.2.1.17). Catalysed by 3-hydroxyacyl-CoA dehydrogenase / enoyl-CoA hydratase / 3-hydroxybutyryl-CoA epimerase / enoyl-CoA isomerase: fadB (JSY38_03230).
(3) (S)-3-Hydroxyhexadecanoyl-CoA <=> 3-Oxopalmitoyl-CoA. (S)-3-Hydroxyhexadecanoyl-CoA + NAD+ <=> 3-Oxopalmitoyl-CoA + NADH + H+ (R04737, EC 1.1.1.35). Catalysed by 3-hydroxyacyl-CoA dehydrogenase / enoyl-CoA hydratase / 3-hydroxybutyryl-CoA epimerase / enoyl-CoA isomerase: fadB.
(4) 3-Oxopalmitoyl-CoA <=> Tetradecanoyl-CoA + Acetyl-CoA. Tetradecanoyl-CoA + Acetyl-CoA <=> CoA + 3-Oxopalmitoyl-CoA (R03991, EC 2.3.1.16). Catalysed by acetyl-CoA acyltransferase: fadA (JSY38_03225).
(5) Tetradecanoyl-CoA <=> trans-Tetradec-2-enoyl-CoA. Reaction R03990. No gene is listed for this step.
(6) trans-Tetradec-2-enoyl-CoA <=> (S)-3-Hydroxytetradecanoyl-CoA. (S)-3-Hydroxytetradecanoyl-CoA <=> trans-Tetradec-2-enoyl-CoA + H2O (R04740, EC 4.2.1.17). Catalysed by 3-hydroxyacyl-CoA dehydrogenase / enoyl-CoA hydratase / 3-hydroxybutyryl-CoA epimerase / enoyl-CoA isomerase: fadB.
(7) (S)-3-Hydroxytetradecanoyl-CoA <=> 3-Oxotetradecanoyl-CoA. (S)-3-Hydroxytetradecanoyl-CoA + NAD+ <=> 3-Oxotetradecanoyl-CoA + NADH (R04739, EC 1.1.1.35). Catalysed by 3-hydroxyacyl-CoA dehydrogenase / enoyl-CoA hydratase / 3-hydroxybutyryl-CoA epimerase / enoyl-CoA isomerase: fadB.
(8) 3-Oxotetradecanoyl-CoA <=> Lauroyl-CoA + Acetyl-CoA. Lauroyl-CoA + Acetyl-CoA <=> CoA + 3-Oxotetradecanoyl-CoA (R03858, EC 2.3.1.16). Catalysed by acetyl-CoA acyltransferase: fadA.
(9) Lauroyl-CoA <=> 2-trans-Dodecenoyl-CoA. Reaction R03857. No gene is listed for this step.
(10) 2-trans-Dodecenoyl-CoA <=> (S)-3-Hydroxydodecanoyl-CoA. (S)-3-Hydroxydodecanoyl-CoA <=> 2-trans-Dodecenoyl-CoA + H2O (R04170, EC 4.2.1.17). Catalysed by 3-hydroxyacyl-CoA dehydrogenase / enoyl-CoA hydratase / 3-hydroxybutyryl-CoA epimerase / enoyl-CoA isomerase: fadB.
(11) (S)-3-Hydroxydodecanoyl-CoA <=> 3-Oxododecanoyl-CoA. (S)-3-Hydroxydodecanoyl-CoA + NAD+ <=> 3-Oxododecanoyl-CoA + NADH + H+ (R04741, EC 1.1.1.35). Catalysed by 3-hydroxyacyl-CoA dehydrogenase / enoyl-CoA hydratase / 3-hydroxybutyryl-CoA epimerase / enoyl-CoA isomerase: fadB.
(12) 3-Oxododecanoyl-CoA <=> Decanoyl-CoA + Acetyl-CoA. Decanoyl-CoA + Acetyl-CoA <=> CoA + 3-Oxododecanoyl-CoA (R04742, EC 2.3.1.16). Catalysed by acetyl-CoA acyltransferase: fadA.
(13) Decanoyl-CoA <=> trans-Dec-2-enoyl-CoA. Reaction R04754. No gene is listed for this step.
(14) trans-Dec-2-enoyl-CoA <=> (S)-Hydroxydecanoyl-CoA. (S)-Hydroxydecanoyl-CoA <=> trans-Dec-2-enoyl-CoA + H2O (R04744, EC 4.2.1.17). Catalysed by 3-hydroxyacyl-CoA dehydrogenase / enoyl-CoA hydratase / 3-hydroxybutyryl-CoA epimerase / enoyl-CoA isomerase: fadB.
(15) (S)-Hydroxydecanoyl-CoA <=> 3-Oxodecanoyl-CoA. Reaction R04743. No gene is listed for this step.
(16) 3-Oxodecanoyl-CoA <=> Octanoyl-CoA + Acetyl-CoA. Octanoyl-CoA + Acetyl-CoA <=> CoA + 3-Oxodecanoyl-CoA (R03778, EC 2.3.1.16). Catalysed by acetyl-CoA acyltransferase: fadA.
(17) Octanoyl-CoA <=> trans-Oct-2-enoyl-CoA. Reaction R03777. No gene is listed for this step.
(18) trans-Oct-2-enoyl-CoA <=> (S)-3-Hydroxyoctanoyl-CoA. (S)-3-Hydroxyoctanoyl-CoA <=> trans-Oct-2-enoyl-CoA + H2O (R04746, EC 4.2.1.17). Catalysed by 3-hydroxyacyl-CoA dehydrogenase / enoyl-CoA hydratase / 3-hydroxybutyryl-CoA epimerase / enoyl-CoA isomerase: fadB.
(19) (S)-3-Hydroxyoctanoyl-CoA <=> 3-Oxooctanoyl-CoA. (S)-3-Hydroxyoctanoyl-CoA + NAD+ <=> 3-Oxooctanoyl-CoA + NADH + H+ (R04745, EC 1.1.1.35). Catalysed by 3-hydroxyacyl-CoA dehydrogenase / enoyl-CoA hydratase / 3-hydroxybutyryl-CoA epimerase / enoyl-CoA isomerase: fadB.
(20) 3-Oxooctanoyl-CoA <=> Hexanoyl-CoA + Acetyl-CoA. Hexanoyl-CoA + Acetyl-CoA <=> CoA + 3-Oxooctanoyl-CoA (R04747, EC 2.3.1.16). Catalysed by acetyl-CoA acyltransferase: fadA.
(21) Hexanoyl-CoA <=> trans-Hex-2-enoyl-CoA. Reaction R04751. No gene is listed for this step.
(22) trans-Hex-2-enoyl-CoA <=> (S)-Hydroxyhexanoyl-CoA. (S)-Hydroxyhexanoyl-CoA <=> trans-Hex-2-enoyl-CoA + H2O (R04749, EC 4.2.1.17). Catalysed by 3-hydroxyacyl-CoA dehydrogenase / enoyl-CoA hydratase / 3-hydroxybutyryl-CoA epimerase / enoyl-CoA isomerase: fadB.
(23) (S)-Hydroxyhexanoyl-CoA <=> 3-Oxohexanoyl-CoA. (S)-Hydroxyhexanoyl-CoA + NAD+ <=> 3-Oxohexanoyl-CoA + NADH + H+ (R04748, EC 1.1.1.35). Catalysed by 3-hydroxyacyl-CoA dehydrogenase / enoyl-CoA hydratase / 3-hydroxybutyryl-CoA epimerase / enoyl-CoA isomerase: fadB.
